A KEGG organism pathway
Organism: Synechococcus sp. CC9605 (Prokaryotes > Bacteria > Cyanobacteriota > Synechococcus)
Projected from a reference pathway through KEGG orthologs, so not all of it need apply to this organism.

Genes
* Syncc9605_2526: possible similar to leukotoxin secretion protein [K11003]
* Syncc9605_2527: Type I secretion system ATPase, HlyB [K11004]
* Syncc9605_1191: protein-export membrane protein SecD [K03072]
* Syncc9605_1192: SecF protein [K03074]
* Syncc9605_2473: SecE subunit of protein translocation complex [K03073]
* Syncc9605_2165: preprotein translocase, SecG subunit [K03075]
* Syncc9605_0358: SecY protein [K03076]
* putative inner membrane protein (Syncc9605_0577): similar to 60 kDa inner membrane protein family [K03217]
* Syncc9605_0081: preprotein translocase, SecA subunit [K03070; EC 7.4.2.8]
* Syncc9605_0011: signal recognition particle-docking protein FtsY [K03110]
* Syncc9605_0882: signal recognition particle protein [K03106; EC 3.6.5.4]
* Syncc9605_0264: twin-arginine translocation protein, TatA/E family [K03116]
* Syncc9605_0630: Sec-independent protein translocase TatC [K03118]

This pathway is Bacterial secretion system - Synechococcus sp. CC9605.
KEGG pathway syd03070
Class: Environmental Information Processing > Membrane transport
